# Arginine biosynthesis - Rhodococcus erythropolis BG43
KEGG pathway reb00220
Organism: Rhodococcus erythropolis BG43 (Prokaryotes > Bacteria > Actinomycetota > Rhodococcus)
Projected from a reference pathway through KEGG orthologs, so not all of it need apply to this organism.
Class: Metabolism > Amino acid metabolism

## Ornithine biosynthesis, glutamate => ornithine (module M00028, complete in this genome)
(1) L-Glutamate => N-Acetyl-L-glutamate. Acetyl-CoA + L-Glutamate <=> CoA + N-Acetyl-L-glutamate (R00259, EC 2.3.1.1). Catalysed by amino-acid N-acetyltransferase: XU06_12795; glutamate N-acetyltransferase / amino-acid N-acetyltransferase: XU06_15385; N-acetylglutamate synthase: XU06_07310.
(2) N-Acetyl-L-glutamate => N-Acetyl-L-glutamate 5-phosphate. ATP + N-Acetyl-L-glutamate <=> ADP + N-Acetyl-L-glutamate 5-phosphate (R02649, EC 2.7.2.8). Catalysed by acetylglutamate kinase: XU06_15380.
(3) N-Acetyl-L-glutamate 5-phosphate => N-Acetyl-L-glutamate 5-semialdehyde. N-Acetyl-L-glutamate 5-semialdehyde + Orthophosphate + NADP+ <=> N-Acetyl-L-glutamate 5-phosphate + NADPH + H+ (R03443, EC 1.2.1.38). Catalysed by N-acetyl-gamma-glutamyl-phosphate reductase: XU06_15390.
(4) N-Acetyl-L-glutamate 5-semialdehyde => N-Acetylornithine. N-Acetylornithine + 2-Oxoglutarate <=> N-Acetyl-L-glutamate 5-semialdehyde + L-Glutamate (R02283, EC 2.6.1.11). Catalysed by acetylornithine/N-succinyldiaminopimelate aminotransferase: XU06_15375.
(5) N-Acetylornithine => L-Ornithine. N-Acetylornithine + H2O <=> Acetate + L-Ornithine (R00669, EC 3.5.1.16). Catalysed by acetylornithine deacetylase: XU06_01925. Alternatively: N-Acetylornithine + L-Glutamate <=> L-Ornithine + N-Acetyl-L-glutamate (R02282, EC 2.3.1.35). Catalysed by glutamate N-acetyltransferase / amino-acid N-acetyltransferase: XU06_15385.

## Arginine biosynthesis, ornithine => arginine (module M00844, complete in this genome)
(1) Carbamoyl phosphate + L-Ornithine => L-Citrulline. Carbamoyl phosphate + L-Ornithine <=> Orthophosphate + L-Citrulline (R01398, EC 2.1.3.3). Catalysed by ornithine carbamoyltransferase: XU06_15370.
(2) L-Citrulline + L-Aspartate => N-(L-Arginino)succinate. ATP + L-Citrulline + L-Aspartate <=> AMP + Diphosphate + N-(L-Arginino)succinate (R01954, EC 6.3.4.5). Catalysed by argininosuccinate synthase: XU06_15360.
(3) N-(L-Arginino)succinate => L-Arginine + Fumarate. N-(L-Arginino)succinate <=> Fumarate + L-Arginine (R01086, EC 4.3.2.1). Catalysed by argininosuccinate lyase: XU06_15355.

## Further reactions
N-Acetyl-L-citrulline => L-Citrulline. N-Acetyl-L-citrulline + H2O <=> Acetate + L-Citrulline (R09107, EC 3.5.1.16). Catalysed by acetylornithine deacetylase: XU06_01925.
Ammonia => L-Glutamine. ATP + L-Glutamate + Ammonia <=> ADP + Orthophosphate + L-Glutamine (R00253, EC 6.3.1.2). Catalysed by glutamine synthetase: XU06_16840, XU06_16970, XU06_17980, XU06_29090, XU06_24645.
L-Glutamate <=> Ammonia. L-Glutamate + NAD+ + H2O <=> 2-Oxoglutarate + Ammonia + NADH + H+ (R00243, EC 1.4.1.2). Catalysed by glutamate dehydrogenase: XU06_24710, XU06_03025, XU06_17920.
L-Glutamate <=> Ammonia. L-Glutamate + NADP+ + H2O <=> 2-Oxoglutarate + Ammonia + NADPH + H+ (R00248, EC 1.4.1.4). Catalysed by glutamate dehydrogenase (NADP+): XU06_17990.
L-Arginine <=> L-Citrulline. L-Arginine + H2O <=> L-Citrulline + Ammonia (R00552, EC 3.5.3.6). Catalysed by arginine deiminase: XU06_20700.
L-Arginine <=> L-Citrulline. 2 L-Arginine + 3 Reduced flavodoxin + 4 Oxygen <=> 2 L-Citrulline + 2 Nitric oxide + 3 Oxidized flavodoxin + 4 H2O (R11711, EC 1.14.14.47). Catalysed by nitric-oxide synthase, bacterial: XU06_06795.
L-Glutamine => Ammonia. L-Glutamine + H2O <=> L-Glutamate + Ammonia (R00256, EC 3.5.1.2). Catalysed by glutaminase: XU06_13280; phosphoribosylformylglycinamidine synthase subunit PurQ / glutaminase: XU06_04970.
Urea <=> Urea-1-carboxylate. ATP + Urea + HCO3- <=> ADP + Orthophosphate + Urea-1-carboxylate (R00774, EC 6.3.4.6). Catalysed by urea/guanidine carboxylase: XU06_13710.
Urea-1-carboxylate => CO2. Urea-1-carboxylate + H2O <=> 2 CO2 + 2 Ammonia (R00005, EC 3.5.1.54). Catalysed by allophanate hydrolase: XU06_07580.
Urea => Ammonia + HCO3-. Urea + 2 H2O <=> HCO3- + 2 Ammonia (R13420, EC 3.5.1.5). Catalysed by urease subunit alpha: ureC (XU06_23145), ureC (XU06_01425); urease subunit beta: XU06_23150, XU06_01420; urease subunit gamma: XU06_23155, XU06_01415.
2-Oxoglutarate => L-Glutamate. L-Alanine + 2-Oxoglutarate <=> Pyruvate + L-Glutamate (R00258, EC 2.6.1.2). Catalysed by alanine-synthesizing transaminase: XU06_06520, XU06_04975.
2-Oxoglutarate => L-Glutamate. L-Aspartate + 2-Oxoglutarate <=> Oxaloacetate + L-Glutamate (R00355, EC 2.6.1.1). Catalysed by aspartate aminotransferase: XU06_01510.

## Compounds on the reference map, across all species
CO2; Ammonia; L-Glutamate; 2-Oxoglutarate; L-Aspartate; L-Arginine; L-Glutamine; L-Ornithine; Urea; Fumarate; Carbamoyl phosphate; L-Citrulline; N-Acetylornithine; N-Acetyl-L-glutamate; Urea-1-carboxylate; N-Acetyl-L-glutamate 5-semialdehyde; N-(L-Arginino)succinate; N-Acetyl-L-glutamate 5-phosphate; N-Acetyl-L-citrulline; LysW-L-glutamate; LysW-L-glutamyl 5-phosphate; LysW-L-glutamate 5-semialdehyde; LysW-L-ornithine

## Modules complete in this genome
Ornithine biosynthesis, glutamate => ornithine (M00028)
Arginine biosynthesis, ornithine => arginine (M00844)

## Related pathways
Citrate cycle (TCA cycle); Pyrimidine metabolism; Alanine, aspartate and glutamate metabolism; Arginine and proline metabolism; D-Amino acid metabolism; Nitrogen metabolism
